A KEGG organism pathway
Organism: Kangiella koreensis (Prokaryotes > Bacteria > other Gammaproteobacteria > Kangiella) (part 1 of 7)
The steps and any description are KEGG's general ones. This genome's genes are matched to them by orthology.

[Reaction sequence 1]
(1) Acetyl-[acyl-carrier protein] + Malonyl-[acyl-carrier protein] <=> Acetoacetyl-[acp]. Acetyl-[acyl-carrier protein] + Malonyl-[acyl-carrier protein] <=> Acetoacetyl-[acp] + CO2 + Acyl-carrier protein (R04355, EC 2.3.1.179, 2.3.1.41). Catalysed by 3-oxoacyl-[acyl-carrier-protein] synthase I: Kkor_2091, Kkor_2586; 3-oxoacyl-[acyl-carrier-protein] synthase II: Kkor_1190, Kkor_2589.
(2) Acetoacetyl-[acp] <=> (3R)-3-Hydroxybutanoyl-[acyl-carrier protein]. (3R)-3-Hydroxybutanoyl-[acyl-carrier protein] + NADP+ <=> Acetoacetyl-[acp] + NADPH + H+ (R04533, EC 1.1.1.100). Catalysed by 3-oxoacyl-[acyl-carrier protein] reductase: Kkor_0388, Kkor_1188, Kkor_2588.
(3) (3R)-3-Hydroxybutanoyl-[acyl-carrier protein] <=> But-2-enoyl-[acyl-carrier protein]. (3R)-3-Hydroxybutanoyl-[acyl-carrier protein] <=> But-2-enoyl-[acyl-carrier protein] + H2O (R04428, EC 4.2.1.59). Catalysed by 3-hydroxyacyl-[acyl-carrier protein] dehydratase / trans-2-decenoyl-[acyl-carrier protein] isomerase: Kkor_2090; 3-hydroxyacyl-[acyl-carrier-protein] dehydratase: Kkor_1901.
(4) But-2-enoyl-[acyl-carrier protein] <=> Butyryl-[acp]. Butyryl-[acp] + NAD+ <=> But-2-enoyl-[acyl-carrier protein] + NADH + H+ (R04429, EC 1.3.1.9). Catalysed by enoyl-[acyl-carrier protein] reductase / trans-2-enoyl-CoA reductase (NAD+): Kkor_0610.
(5) Butyryl-[acp] + Malonyl-[acyl-carrier protein] <=> 3-Oxohexanoyl-[acp]. Butyryl-[acp] + Malonyl-[acyl-carrier protein] <=> 3-Oxohexanoyl-[acp] + CO2 + Acyl-carrier protein (R04952, EC 2.3.1.179, 2.3.1.41). Catalysed by 3-oxoacyl-[acyl-carrier-protein] synthase I: Kkor_2091, Kkor_2586; 3-oxoacyl-[acyl-carrier-protein] synthase II: Kkor_1190, Kkor_2589.
(6) 3-Oxohexanoyl-[acp] <=> (3R)-3-Hydroxyhexanoyl-[acyl-carrier protein]. (3R)-3-Hydroxyhexanoyl-[acyl-carrier protein] + NADP+ <=> 3-Oxohexanoyl-[acp] + NADPH + H+ (R04953, EC 1.1.1.100). Catalysed by 3-oxoacyl-[acyl-carrier protein] reductase: Kkor_0388, Kkor_1188, Kkor_2588.
(7) (3R)-3-Hydroxyhexanoyl-[acyl-carrier protein] <=> trans-Hex-2-enoyl-[acp]. (3R)-3-Hydroxyhexanoyl-[acyl-carrier protein] <=> trans-Hex-2-enoyl-[acp] + H2O (R04954, EC 4.2.1.59). Catalysed by 3-hydroxyacyl-[acyl-carrier protein] dehydratase / trans-2-decenoyl-[acyl-carrier protein] isomerase: Kkor_2090; 3-hydroxyacyl-[acyl-carrier-protein] dehydratase: Kkor_1901.
(8) trans-Hex-2-enoyl-[acp] <=> Hexanoyl-[acp]. Hexanoyl-[acp] + NAD+ <=> trans-Hex-2-enoyl-[acp] + NADH + H+ (R04955, EC 1.3.1.9). Catalysed by enoyl-[acyl-carrier protein] reductase / trans-2-enoyl-CoA reductase (NAD+): Kkor_0610.
(9) Hexanoyl-[acp] + Malonyl-[acyl-carrier protein] <=> 3-Oxooctanoyl-[acp]. Hexanoyl-[acp] + Malonyl-[acyl-carrier protein] <=> 3-Oxooctanoyl-[acp] + CO2 + Acyl-carrier protein (R04957, EC 2.3.1.179, 2.3.1.41). Catalysed by 3-oxoacyl-[acyl-carrier-protein] synthase I: Kkor_2091, Kkor_2586; 3-oxoacyl-[acyl-carrier-protein] synthase II: Kkor_1190, Kkor_2589.
(10) 3-Oxooctanoyl-[acp] <=> (3R)-3-Hydroxyoctanoyl-[acyl-carrier protein]. (3R)-3-Hydroxyoctanoyl-[acyl-carrier protein] + NADP+ <=> 3-Oxooctanoyl-[acp] + NADPH + H+ (R04536, EC 1.1.1.100). Catalysed by 3-oxoacyl-[acyl-carrier protein] reductase: Kkor_0388, Kkor_1188, Kkor_2588.
(11) (3R)-3-Hydroxyoctanoyl-[acyl-carrier protein] <=> trans-Oct-2-enoyl-[acp]. (3R)-3-Hydroxyoctanoyl-[acyl-carrier protein] <=> trans-Oct-2-enoyl-[acp] + H2O (R04537, EC 4.2.1.59). Catalysed by 3-hydroxyacyl-[acyl-carrier protein] dehydratase / trans-2-decenoyl-[acyl-carrier protein] isomerase: Kkor_2090; 3-hydroxyacyl-[acyl-carrier-protein] dehydratase: Kkor_1901.
(12) trans-Oct-2-enoyl-[acp] <=> Octanoyl-[acp]. Octanoyl-[acp] + NAD+ <=> trans-Oct-2-enoyl-[acp] + NADH + H+ (R04958, EC 1.3.1.9). Catalysed by enoyl-[acyl-carrier protein] reductase / trans-2-enoyl-CoA reductase (NAD+): Kkor_0610.
(13) Octanoyl-[acp] + Malonyl-[acyl-carrier protein] <=> 3-Oxodecanoyl-[acp]. Octanoyl-[acp] + Malonyl-[acyl-carrier protein] <=> 3-Oxodecanoyl-[acp] + CO2 + Acyl-carrier protein (R04960, EC 2.3.1.179, 2.3.1.41). Catalysed by 3-oxoacyl-[acyl-carrier-protein] synthase I: Kkor_2091, Kkor_2586; 3-oxoacyl-[acyl-carrier-protein] synthase II: Kkor_1190, Kkor_2589.
(14) 3-Oxodecanoyl-[acp] <=> (3R)-3-Hydroxydecanoyl-[acyl-carrier protein]. (3R)-3-Hydroxydecanoyl-[acyl-carrier protein] + NADP+ <=> 3-Oxodecanoyl-[acp] + NADPH (R04534, EC 1.1.1.100). Catalysed by 3-oxoacyl-[acyl-carrier protein] reductase: Kkor_0388, Kkor_1188, Kkor_2588.
(15) (3R)-3-Hydroxydecanoyl-[acyl-carrier protein] <=> trans-Dec-2-enoyl-[acp]. (3R)-3-Hydroxydecanoyl-[acyl-carrier protein] <=> trans-Dec-2-enoyl-[acp] + H2O (R04535, EC 4.2.1.59). Catalysed by 3-hydroxyacyl-[acyl-carrier protein] dehydratase / trans-2-decenoyl-[acyl-carrier protein] isomerase: Kkor_2090; 3-hydroxyacyl-[acyl-carrier-protein] dehydratase: Kkor_1901.
(16) trans-Dec-2-enoyl-[acp] <=> Decanoyl-[acp]. Decanoyl-[acp] + NAD+ <=> trans-Dec-2-enoyl-[acp] + NADH + H+ (R04961, EC 1.3.1.9). Catalysed by enoyl-[acyl-carrier protein] reductase / trans-2-enoyl-CoA reductase (NAD+): Kkor_0610.
(17) Decanoyl-[acp] + Malonyl-[acyl-carrier protein] <=> 3-Oxododecanoyl-[acp]. Decanoyl-[acp] + Malonyl-[acyl-carrier protein] <=> 3-Oxododecanoyl-[acp] + CO2 + Acyl-carrier protein (R04963, EC 2.3.1.179, 2.3.1.41). Catalysed by 3-oxoacyl-[acyl-carrier-protein] synthase I: Kkor_2091, Kkor_2586; 3-oxoacyl-[acyl-carrier-protein] synthase II: Kkor_1190, Kkor_2589.
(18) 3-Oxododecanoyl-[acp] <=> (3R)-3-Hydroxydodecanoyl-[acyl-carrier protein]. (3R)-3-Hydroxydodecanoyl-[acyl-carrier protein] + NADP+ <=> 3-Oxododecanoyl-[acp] + NADPH + H+ (R04964, EC 1.1.1.100). Catalysed by 3-oxoacyl-[acyl-carrier protein] reductase: Kkor_0388, Kkor_1188, Kkor_2588.
(19) (3R)-3-Hydroxydodecanoyl-[acyl-carrier protein] <=> trans-Dodec-2-enoyl-[acp]. (3R)-3-Hydroxydodecanoyl-[acyl-carrier protein] <=> trans-Dodec-2-enoyl-[acp] + H2O (R04965, EC 4.2.1.59). Catalysed by 3-hydroxyacyl-[acyl-carrier protein] dehydratase / trans-2-decenoyl-[acyl-carrier protein] isomerase: Kkor_2090; 3-hydroxyacyl-[acyl-carrier-protein] dehydratase: Kkor_1901.
(20) trans-Dodec-2-enoyl-[acp] <=> Dodecanoyl-[acyl-carrier protein]. Dodecanoyl-[acyl-carrier protein] + NAD+ <=> trans-Dodec-2-enoyl-[acp] + NADH + H+ (R04724, EC 1.3.1.9). Catalysed by enoyl-[acyl-carrier protein] reductase / trans-2-enoyl-CoA reductase (NAD+): Kkor_0610.
(21) Dodecanoyl-[acyl-carrier protein] + Malonyl-[acyl-carrier protein] <=> 3-Oxotetradecanoyl-[acp]. Dodecanoyl-[acyl-carrier protein] + Malonyl-[acyl-carrier protein] <=> 3-Oxotetradecanoyl-[acp] + CO2 + Acyl-carrier protein (R04726, EC 2.3.1.179, 2.3.1.41). Catalysed by 3-oxoacyl-[acyl-carrier-protein] synthase I: Kkor_2091, Kkor_2586; 3-oxoacyl-[acyl-carrier-protein] synthase II: Kkor_1190, Kkor_2589.
(22) 3-Oxotetradecanoyl-[acp] <=> (3R)-3-Hydroxytetradecanoyl-[acyl-carrier protein]. (3R)-3-Hydroxytetradecanoyl-[acyl-carrier protein] + NADP+ <=> 3-Oxotetradecanoyl-[acp] + NADPH + H+ (R04566, EC 1.1.1.100). Catalysed by 3-oxoacyl-[acyl-carrier protein] reductase: Kkor_0388, Kkor_1188, Kkor_2588.
(23) (3R)-3-Hydroxytetradecanoyl-[acyl-carrier protein] <=> trans-Tetradec-2-enoyl-[acp]. (3R)-3-Hydroxytetradecanoyl-[acyl-carrier protein] <=> trans-Tetradec-2-enoyl-[acp] + H2O (R04568, EC 4.2.1.59). Catalysed by 3-hydroxyacyl-[acyl-carrier protein] dehydratase / trans-2-decenoyl-[acyl-carrier protein] isomerase: Kkor_2090; 3-hydroxyacyl-[acyl-carrier-protein] dehydratase: Kkor_1901.
(24) trans-Tetradec-2-enoyl-[acp] <=> Tetradecanoyl-[acp]. Tetradecanoyl-[acp] + NAD+ <=> trans-Tetradec-2-enoyl-[acp] + NADH + H+ (R04966, EC 1.3.1.9). Catalysed by enoyl-[acyl-carrier protein] reductase / trans-2-enoyl-CoA reductase (NAD+): Kkor_0610.
(25) Tetradecanoyl-[acp] + Malonyl-[acyl-carrier protein] <=> 3-Oxohexadecanoyl-[acp]. Tetradecanoyl-[acp] + Malonyl-[acyl-carrier protein] <=> 3-Oxohexadecanoyl-[acp] + CO2 + Acyl-carrier protein (R04968, EC 2.3.1.179, 2.3.1.41). Catalysed by 3-oxoacyl-[acyl-carrier-protein] synthase I: Kkor_2091, Kkor_2586; 3-oxoacyl-[acyl-carrier-protein] synthase II: Kkor_1190, Kkor_2589.
(26) 3-Oxohexadecanoyl-[acp] <=> (3R)-3-Hydroxypalmitoyl-[acyl-carrier protein]. (3R)-3-Hydroxypalmitoyl-[acyl-carrier protein] + NADP+ <=> 3-Oxohexadecanoyl-[acp] + NADPH + H+ (R04543, EC 1.1.1.100). Catalysed by 3-oxoacyl-[acyl-carrier protein] reductase: Kkor_0388, Kkor_1188, Kkor_2588.
(27) (3R)-3-Hydroxypalmitoyl-[acyl-carrier protein] <=> trans-Hexadec-2-enoyl-[acp]. (3R)-3-Hydroxypalmitoyl-[acyl-carrier protein] <=> trans-Hexadec-2-enoyl-[acp] + H2O (R04544, EC 4.2.1.59). Catalysed by 3-hydroxyacyl-[acyl-carrier protein] dehydratase / trans-2-decenoyl-[acyl-carrier protein] isomerase: Kkor_2090; 3-hydroxyacyl-[acyl-carrier-protein] dehydratase: Kkor_1901.
(28) trans-Hexadec-2-enoyl-[acp] <=> Hexadecanoyl-[acp]. Hexadecanoyl-[acp] + NAD+ <=> trans-Hexadec-2-enoyl-[acp] + NADH + H+ (R04969, EC 1.3.1.9). Catalysed by enoyl-[acyl-carrier protein] reductase / trans-2-enoyl-CoA reductase (NAD+): Kkor_0610.

[Reaction sequence 2 (genes listed for only part of it)]
(1) Palmitoyl-CoA <=> trans-Hexadec-2-enoyl-CoA. Reaction R01279. No gene is listed for this step.
(2) trans-Hexadec-2-enoyl-CoA <=> (S)-3-Hydroxyhexadecanoyl-CoA. (S)-3-Hydroxyhexadecanoyl-CoA <=> trans-Hexadec-2-enoyl-CoA + H2O (R04738, EC 4.2.1.17). Catalysed by 3-hydroxyacyl-CoA dehydrogenase / enoyl-CoA hydratase / 3-hydroxybutyryl-CoA epimerase: Kkor_1978; 3-hydroxyacyl-CoA dehydrogenase / enoyl-CoA hydratase / 3-hydroxybutyryl-CoA epimerase / enoyl-CoA isomerase: Kkor_0013.
(3) (S)-3-Hydroxyhexadecanoyl-CoA <=> 3-Oxopalmitoyl-CoA. (S)-3-Hydroxyhexadecanoyl-CoA + NAD+ <=> 3-Oxopalmitoyl-CoA + NADH + H+ (R04737, EC 1.1.1.35). Catalysed by 3-hydroxyacyl-CoA dehydrogenase / enoyl-CoA hydratase / 3-hydroxybutyryl-CoA epimerase: Kkor_1978; 3-hydroxyacyl-CoA dehydrogenase / enoyl-CoA hydratase / 3-hydroxybutyryl-CoA epimerase / enoyl-CoA isomerase: Kkor_0013.
(4) 3-Oxopalmitoyl-CoA <=> Tetradecanoyl-CoA + Acetyl-CoA. Tetradecanoyl-CoA + Acetyl-CoA <=> CoA + 3-Oxopalmitoyl-CoA (R03991, EC 2.3.1.16). Catalysed by acetyl-CoA acyltransferase: Kkor_0014, Kkor_1979.
(5) Tetradecanoyl-CoA <=> trans-Tetradec-2-enoyl-CoA. Reaction R03990. No gene is listed for this step.
(6) trans-Tetradec-2-enoyl-CoA <=> (S)-3-Hydroxytetradecanoyl-CoA. (S)-3-Hydroxytetradecanoyl-CoA <=> trans-Tetradec-2-enoyl-CoA + H2O (R04740, EC 4.2.1.17). Catalysed by 3-hydroxyacyl-CoA dehydrogenase / enoyl-CoA hydratase / 3-hydroxybutyryl-CoA epimerase: Kkor_1978; 3-hydroxyacyl-CoA dehydrogenase / enoyl-CoA hydratase / 3-hydroxybutyryl-CoA epimerase / enoyl-CoA isomerase: Kkor_0013.
(7) (S)-3-Hydroxytetradecanoyl-CoA <=> 3-Oxotetradecanoyl-CoA. (S)-3-Hydroxytetradecanoyl-CoA + NAD+ <=> 3-Oxotetradecanoyl-CoA + NADH (R04739, EC 1.1.1.35). Catalysed by 3-hydroxyacyl-CoA dehydrogenase / enoyl-CoA hydratase / 3-hydroxybutyryl-CoA epimerase: Kkor_1978; 3-hydroxyacyl-CoA dehydrogenase / enoyl-CoA hydratase / 3-hydroxybutyryl-CoA epimerase / enoyl-CoA isomerase: Kkor_0013.
(8) 3-Oxotetradecanoyl-CoA <=> Lauroyl-CoA + Acetyl-CoA. Lauroyl-CoA + Acetyl-CoA <=> CoA + 3-Oxotetradecanoyl-CoA (R03858, EC 2.3.1.16). Catalysed by acetyl-CoA acyltransferase: Kkor_0014, Kkor_1979.
(9) Lauroyl-CoA <=> 2-trans-Dodecenoyl-CoA. Reaction R03857. No gene is listed for this step.
(10) 2-trans-Dodecenoyl-CoA <=> (S)-3-Hydroxydodecanoyl-CoA. (S)-3-Hydroxydodecanoyl-CoA <=> 2-trans-Dodecenoyl-CoA + H2O (R04170, EC 4.2.1.17). Catalysed by 3-hydroxyacyl-CoA dehydrogenase / enoyl-CoA hydratase / 3-hydroxybutyryl-CoA epimerase: Kkor_1978; 3-hydroxyacyl-CoA dehydrogenase / enoyl-CoA hydratase / 3-hydroxybutyryl-CoA epimerase / enoyl-CoA isomerase: Kkor_0013.
(11) (S)-3-Hydroxydodecanoyl-CoA <=> 3-Oxododecanoyl-CoA. (S)-3-Hydroxydodecanoyl-CoA + NAD+ <=> 3-Oxododecanoyl-CoA + NADH + H+ (R04741, EC 1.1.1.35). Catalysed by 3-hydroxyacyl-CoA dehydrogenase / enoyl-CoA hydratase / 3-hydroxybutyryl-CoA epimerase: Kkor_1978; 3-hydroxyacyl-CoA dehydrogenase / enoyl-CoA hydratase / 3-hydroxybutyryl-CoA epimerase / enoyl-CoA isomerase: Kkor_0013.
(12) 3-Oxododecanoyl-CoA <=> Decanoyl-CoA + Acetyl-CoA. Decanoyl-CoA + Acetyl-CoA <=> CoA + 3-Oxododecanoyl-CoA (R04742, EC 2.3.1.16). Catalysed by acetyl-CoA acyltransferase: Kkor_0014, Kkor_1979.
(13) Decanoyl-CoA <=> trans-Dec-2-enoyl-CoA. Reaction R04754. No gene is listed for this step.
(14) trans-Dec-2-enoyl-CoA <=> (S)-Hydroxydecanoyl-CoA. (S)-Hydroxydecanoyl-CoA <=> trans-Dec-2-enoyl-CoA + H2O (R04744, EC 4.2.1.17). Catalysed by 3-hydroxyacyl-CoA dehydrogenase / enoyl-CoA hydratase / 3-hydroxybutyryl-CoA epimerase: Kkor_1978; 3-hydroxyacyl-CoA dehydrogenase / enoyl-CoA hydratase / 3-hydroxybutyryl-CoA epimerase / enoyl-CoA isomerase: Kkor_0013.
(15) (S)-Hydroxydecanoyl-CoA <=> 3-Oxodecanoyl-CoA. Reaction R04743. No gene is listed for this step.
(16) 3-Oxodecanoyl-CoA <=> Octanoyl-CoA + Acetyl-CoA. Octanoyl-CoA + Acetyl-CoA <=> CoA + 3-Oxodecanoyl-CoA (R03778, EC 2.3.1.16). Catalysed by acetyl-CoA acyltransferase: Kkor_0014, Kkor_1979.
(17) Octanoyl-CoA <=> trans-Oct-2-enoyl-CoA. Reaction R03777. No gene is listed for this step.
(18) trans-Oct-2-enoyl-CoA <=> (S)-3-Hydroxyoctanoyl-CoA. (S)-3-Hydroxyoctanoyl-CoA <=> trans-Oct-2-enoyl-CoA + H2O (R04746, EC 4.2.1.17). Catalysed by 3-hydroxyacyl-CoA dehydrogenase / enoyl-CoA hydratase / 3-hydroxybutyryl-CoA epimerase: Kkor_1978; 3-hydroxyacyl-CoA dehydrogenase / enoyl-CoA hydratase / 3-hydroxybutyryl-CoA epimerase / enoyl-CoA isomerase: Kkor_0013.
(19) (S)-3-Hydroxyoctanoyl-CoA <=> 3-Oxooctanoyl-CoA. (S)-3-Hydroxyoctanoyl-CoA + NAD+ <=> 3-Oxooctanoyl-CoA + NADH + H+ (R04745, EC 1.1.1.35). Catalysed by 3-hydroxyacyl-CoA dehydrogenase / enoyl-CoA hydratase / 3-hydroxybutyryl-CoA epimerase: Kkor_1978; 3-hydroxyacyl-CoA dehydrogenase / enoyl-CoA hydratase / 3-hydroxybutyryl-CoA epimerase / enoyl-CoA isomerase: Kkor_0013.
(20) 3-Oxooctanoyl-CoA <=> Hexanoyl-CoA + Acetyl-CoA. Hexanoyl-CoA + Acetyl-CoA <=> CoA + 3-Oxooctanoyl-CoA (R04747, EC 2.3.1.16). Catalysed by acetyl-CoA acyltransferase: Kkor_0014, Kkor_1979.
(21) Hexanoyl-CoA <=> trans-Hex-2-enoyl-CoA. Hexanoyl-CoA + FAD <=> trans-Hex-2-enoyl-CoA + FADH2 (R04751, EC 1.3.8.1). Catalysed by butyryl-CoA dehydrogenase: Kkor_1059.
(22) trans-Hex-2-enoyl-CoA <=> (S)-Hydroxyhexanoyl-CoA. (S)-Hydroxyhexanoyl-CoA <=> trans-Hex-2-enoyl-CoA + H2O (R04749, EC 4.2.1.17). Catalysed by 3-hydroxyacyl-CoA dehydrogenase / enoyl-CoA hydratase / 3-hydroxybutyryl-CoA epimerase: Kkor_1978; 3-hydroxyacyl-CoA dehydrogenase / enoyl-CoA hydratase / 3-hydroxybutyryl-CoA epimerase / enoyl-CoA isomerase: Kkor_0013.
(23) (S)-Hydroxyhexanoyl-CoA <=> 3-Oxohexanoyl-CoA. (S)-Hydroxyhexanoyl-CoA + NAD+ <=> 3-Oxohexanoyl-CoA + NADH + H+ (R04748, EC 1.1.1.35). Catalysed by 3-hydroxyacyl-CoA dehydrogenase / enoyl-CoA hydratase / 3-hydroxybutyryl-CoA epimerase: Kkor_1978; 3-hydroxyacyl-CoA dehydrogenase / enoyl-CoA hydratase / 3-hydroxybutyryl-CoA epimerase / enoyl-CoA isomerase: Kkor_0013.
(24) 3-Oxohexanoyl-CoA <=> Butanoyl-CoA + Acetyl-CoA. Acetyl-CoA + Butanoyl-CoA <=> CoA + 3-Oxohexanoyl-CoA (R01177, EC 2.3.1.16, 2.3.1.9). Catalysed by acetyl-CoA C-acetyltransferase: Kkor_1060; acetyl-CoA acyltransferase: Kkor_0014, Kkor_1979.
(25) Butanoyl-CoA <=> Crotonoyl-CoA. Butanoyl-CoA + FAD <=> FADH2 + Crotonoyl-CoA (R01175, EC 1.3.8.1). Catalysed by butyryl-CoA dehydrogenase: Kkor_1059.
(26) Crotonoyl-CoA <=> (S)-3-Hydroxybutanoyl-CoA. (S)-3-Hydroxybutanoyl-CoA <=> Crotonoyl-CoA + H2O (R03026, EC 4.2.1.17). Catalysed by 3-hydroxyacyl-CoA dehydrogenase / enoyl-CoA hydratase / 3-hydroxybutyryl-CoA epimerase: Kkor_1978; 3-hydroxyacyl-CoA dehydrogenase / enoyl-CoA hydratase / 3-hydroxybutyryl-CoA epimerase / enoyl-CoA isomerase: Kkor_0013.
(27) (S)-3-Hydroxybutanoyl-CoA <=> Acetoacetyl-CoA. (S)-3-Hydroxybutanoyl-CoA + NAD+ <=> Acetoacetyl-CoA + NADH + H+ (R01975, EC 1.1.1.35). Catalysed by 3-hydroxyacyl-CoA dehydrogenase / enoyl-CoA hydratase / 3-hydroxybutyryl-CoA epimerase: Kkor_1978; 3-hydroxyacyl-CoA dehydrogenase / enoyl-CoA hydratase / 3-hydroxybutyryl-CoA epimerase / enoyl-CoA isomerase: Kkor_0013.
(28) Acetoacetyl-CoA <=> Acetyl-CoA. 2 Acetyl-CoA <=> CoA + Acetoacetyl-CoA (R00238, EC 2.3.1.16, 2.3.1.9). Catalysed by acetyl-CoA C-acetyltransferase: Kkor_1060; acetyl-CoA acyltransferase: Kkor_0014, Kkor_1979.

[Reaction sequence 3]
(1) 5-Phospho-alpha-D-ribose 1-diphosphate + L-Glutamine <=> 5-Phosphoribosylamine. 5-Phosphoribosylamine + Diphosphate + L-Glutamate <=> L-Glutamine + 5-Phospho-alpha-D-ribose 1-diphosphate + H2O (R01072, EC 2.4.2.14). Catalysed by amidophosphoribosyltransferase: Kkor_1480.
(2) 5-Phosphoribosylamine <=> 5'-Phosphoribosylglycinamide. ATP + 5-Phosphoribosylamine + Glycine <=> ADP + Orthophosphate + 5'-Phosphoribosylglycinamide (R04144, EC 6.3.4.13). Catalysed by phosphoribosylamine---glycine ligase: Kkor_0247.
(3) 5'-Phosphoribosylglycinamide <=> 5'-Phosphoribosyl-N-formylglycinamide. 10-Formyltetrahydrofolate + 5'-Phosphoribosylglycinamide <=> Tetrahydrofolate + 5'-Phosphoribosyl-N-formylglycinamide (R04325, EC 2.1.2.2). Catalysed by phosphoribosylglycinamide formyltransferase 1: Kkor_1687. Alternatively: Formate + ATP + 5'-Phosphoribosylglycinamide <=> ADP + Orthophosphate + 5'-Phosphoribosyl-N-formylglycinamide (R06974, EC 6.3.1.21). Catalysed by phosphoribosylglycinamide formyltransferase 2: Kkor_0819.
(4) 5'-Phosphoribosyl-N-formylglycinamide <=> 2-(Formamido)-N1-(5'-phosphoribosyl)acetamidine. ATP + 5'-Phosphoribosyl-N-formylglycinamide + L-Glutamine + H2O <=> ADP + Orthophosphate + 2-(Formamido)-N1-(5'-phosphoribosyl)acetamidine + L-Glutamate (R04463, EC 6.3.5.3). Catalysed by phosphoribosylformylglycinamidine synthase: Kkor_0810.
(5) 2-(Formamido)-N1-(5'-phosphoribosyl)acetamidine <=> Aminoimidazole ribotide. ATP + 2-(Formamido)-N1-(5'-phosphoribosyl)acetamidine <=> ADP + Orthophosphate + Aminoimidazole ribotide (R04208, EC 6.3.3.1). Catalysed by phosphoribosylformylglycinamidine cyclo-ligase: Kkor_1686.
(6) Aminoimidazole ribotide <=> 5-Carboxyamino-1-(5-phospho-D-ribosyl)imidazole. ATP + Aminoimidazole ribotide + HCO3- <=> ADP + Orthophosphate + 5-Carboxyamino-1-(5-phospho-D-ribosyl)imidazole (R07404, EC 6.3.4.18). Catalysed by 5-(carboxyamino)imidazole ribonucleotide synthase: Kkor_2394.
(7) 5-Carboxyamino-1-(5-phospho-D-ribosyl)imidazole <=> 1-(5-Phospho-D-ribosyl)-5-amino-4-imidazolecarboxylate (R07405, EC 5.4.99.18). Catalysed by 5-(carboxyamino)imidazole ribonucleotide mutase: Kkor_2393, Kkor_2613.
(8) 1-(5-Phospho-D-ribosyl)-5-amino-4-imidazolecarboxylate <=> 1-(5'-Phosphoribosyl)-5-amino-4-(N-succinocarboxamide)-imidazole. ATP + 1-(5-Phospho-D-ribosyl)-5-amino-4-imidazolecarboxylate + L-Aspartate <=> ADP + Orthophosphate + 1-(5'-Phosphoribosyl)-5-amino-4-(N-succinocarboxamide)-imidazole (R04591, EC 6.3.2.6). Catalysed by phosphoribosylaminoimidazole-succinocarboxamide synthase: Kkor_2205.
(9) 1-(5'-Phosphoribosyl)-5-amino-4-(N-succinocarboxamide)-imidazole <=> 1-(5'-Phosphoribosyl)-5-amino-4-imidazolecarboxamide. 1-(5'-Phosphoribosyl)-5-amino-4-(N-succinocarboxamide)-imidazole <=> Fumarate + 1-(5'-Phosphoribosyl)-5-amino-4-imidazolecarboxamide (R04559, EC 4.3.2.2). Catalysed by adenylosuccinate lyase: Kkor_1046.
(10) 1-(5'-Phosphoribosyl)-5-amino-4-imidazolecarboxamide <=> 1-(5'-Phosphoribosyl)-5-formamido-4-imidazolecarboxamide. 10-Formyltetrahydrofolate + 1-(5'-Phosphoribosyl)-5-amino-4-imidazolecarboxamide <=> Tetrahydrofolate + 1-(5'-Phosphoribosyl)-5-formamido-4-imidazolecarboxamide (R04560, EC 2.1.2.3). Catalysed by phosphoribosylaminoimidazolecarboxamide formyltransferase / IMP cyclohydrolase: Kkor_0248.
(11) 1-(5'-Phosphoribosyl)-5-formamido-4-imidazolecarboxamide <=> IMP. IMP + H2O <=> 1-(5'-Phosphoribosyl)-5-formamido-4-imidazolecarboxamide (R01127, EC 3.5.4.10). Catalysed by phosphoribosylaminoimidazolecarboxamide formyltransferase / IMP cyclohydrolase: Kkor_0248.

[Reaction sequence 4]
(1) Acetyl-CoA + Oxaloacetate <=> Citrate. Citrate + CoA <=> Acetyl-CoA + H2O + Oxaloacetate (R00351, EC 2.3.3.1, 2.3.3.5). Catalysed by citrate synthase: Kkor_1546; 2-methylcitrate synthase: Kkor_0999.
(2) Citrate <=> Isocitrate. Citrate <=> cis-Aconitate + H2O (R01325, EC 4.2.1.3). Catalysed by aconitate hydratase: Kkor_2204; aconitate hydratase 2 / 2-methylisocitrate dehydratase: Kkor_1049. Then: Isocitrate <=> cis-Aconitate + H2O (R01900, EC 4.2.1.3). Catalysed by aconitate hydratase: Kkor_2204; aconitate hydratase 2 / 2-methylisocitrate dehydratase: Kkor_1049. Alternatively: Citrate <=> Isocitrate (R01324, EC 4.2.1.3). Catalysed by aconitate hydratase: Kkor_2204; aconitate hydratase 2 / 2-methylisocitrate dehydratase: Kkor_1049.
(3) Isocitrate <=> 2-Oxoglutarate. Isocitrate + NADP+ <=> Oxalosuccinate + NADPH + H+ (R01899, EC 1.1.1.42). Catalysed by isocitrate dehydrogenase: Kkor_1100. Then: Oxalosuccinate <=> 2-Oxoglutarate + CO2 (R00268, EC 1.1.1.42). Catalysed by isocitrate dehydrogenase: Kkor_1100. Alternatively: Isocitrate + NADP+ <=> 2-Oxoglutarate + CO2 + NADPH + H+ (R00267, EC 1.1.1.42). Catalysed by isocitrate dehydrogenase: Kkor_1100.
(4) 2-Oxoglutarate + Enzyme N6-(lipoyl)lysine => [Dihydrolipoyllysine-residue succinyltransferase] S-succinyldihydrolipoyllysine. 2-Oxoglutarate + Thiamin diphosphate <=> 3-Carboxy-1-hydroxypropyl-ThPP + CO2 (R00621, EC 1.2.4.2). Catalysed by 2-oxoglutarate dehydrogenase E1 component: Kkor_1541. Then: 3-Carboxy-1-hydroxypropyl-ThPP + Enzyme N6-(lipoyl)lysine <=> [Dihydrolipoyllysine-residue succinyltransferase] S-succinyldihydrolipoyllysine + Thiamin diphosphate (R03316, EC 1.2.4.2). Catalysed by 2-oxoglutarate dehydrogenase E1 component: Kkor_1541. Alternatively: 2-Oxoglutarate + Enzyme N6-(lipoyl)lysine <=> [Dihydrolipoyllysine-residue succinyltransferase] S-succinyldihydrolipoyllysine + CO2 (R01700, EC 1.2.4.2). Catalysed by 2-oxoglutarate dehydrogenase E1 component: Kkor_1541.
(5) [Dihydrolipoyllysine-residue succinyltransferase] S-succinyldihydrolipoyllysine => Succinyl-CoA + Enzyme N6-(dihydrolipoyl)lysine. Succinyl-CoA + Enzyme N6-(dihydrolipoyl)lysine <=> CoA + [Dihydrolipoyllysine-residue succinyltransferase] S-succinyldihydrolipoyllysine (R02570, EC 2.3.1.61). Catalysed by 2-oxoglutarate dehydrogenase E2 component (dihydrolipoamide succinyltransferase): Kkor_1540.
(6) Enzyme N6-(dihydrolipoyl)lysine <=> Enzyme N6-(lipoyl)lysine. Enzyme N6-(dihydrolipoyl)lysine + NAD+ <=> Enzyme N6-(lipoyl)lysine + NADH + H+ (R07618, EC 1.8.1.4). Catalysed by dihydrolipoyl dehydrogenase: Kkor_0714.
(7) Succinyl-CoA <=> Succinate. ATP + Succinate + CoA <=> ADP + Orthophosphate + Succinyl-CoA (R00405, EC 6.2.1.5). Catalysed by succinyl-CoA synthetase alpha subunit: Kkor_1538; succinyl-CoA synthetase beta subunit: Kkor_1539.
(8) Succinate <=> Fumarate. Quinone + Succinate <=> Hydroquinone + Fumarate (R02164, EC 1.3.5.1). Catalysed by succinate dehydrogenase flavoprotein subunit: Kkor_1543; succinate dehydrogenase iron-sulfur subunit: Kkor_1542; succinate dehydrogenase cytochrome b subunit: Kkor_1545; succinate dehydrogenase membrane anchor subunit: Kkor_1544.
(9) Fumarate <=> (S)-Malate. (S)-Malate <=> Fumarate + H2O (R01082, EC 4.2.1.2). Catalysed by fumarate hydratase, class I: Kkor_0997; fumarate hydratase, class II: Kkor_1778.
(10) (S)-Malate <=> Oxaloacetate. (S)-Malate + NAD+ <=> Oxaloacetate + NADH + H+ (R00342, EC 1.1.1.37). Catalysed by malate dehydrogenase: Kkor_2420.

[Reaction sequence 5]
(1) L-Glutamate <=> L-Glutamyl-tRNA(Glu). tRNA(Glu) + L-Glutamate + ATP <=> L-Glutamyl-tRNA(Glu) + Diphosphate + AMP (R05578, EC 6.1.1.17). Catalysed by glutamyl-tRNA synthetase: Kkor_1475.
(2) L-Glutamyl-tRNA(Glu) <=> (S)-4-Amino-5-oxopentanoate. L-Glutamyl-tRNA(Glu) + NADPH + H+ <=> (S)-4-Amino-5-oxopentanoate + tRNA(Glu) + NADP+ (R04109, EC 1.2.1.70). Catalysed by glutamyl-tRNA reductase: Kkor_0630.
(3) (S)-4-Amino-5-oxopentanoate <=> 5-Aminolevulinate. 5-Aminolevulinate <=> (S)-4-Amino-5-oxopentanoate (R02272, EC 5.4.3.8). Catalysed by glutamate-1-semialdehyde 2,1-aminomutase: Kkor_0392.
(4) 5-Aminolevulinate <=> Porphobilinogen. 2 5-Aminolevulinate <=> Porphobilinogen + 2 H2O (R00036, EC 4.2.1.24). Catalysed by porphobilinogen synthase: Kkor_2610.
(5) Porphobilinogen <=> Hydroxymethylbilane. 4 Porphobilinogen + H2O <=> Hydroxymethylbilane + 4 Ammonia (R00084, EC 2.5.1.61). Catalysed by hydroxymethylbilane synthase: Kkor_0168.
(6) Hydroxymethylbilane <=> Uroporphyrinogen III. Hydroxymethylbilane <=> Uroporphyrinogen III + H2O (R03165, EC 4.2.1.75). Catalysed by uroporphyrinogen-III synthase: Kkor_0167.
(7) Uroporphyrinogen III <=> Coproporphyrinogen III. Uroporphyrinogen III <=> Coproporphyrinogen III + 4 CO2 (R03197, EC 4.1.1.37). Catalysed by uroporphyrinogen decarboxylase: Kkor_2237.
(8) Coproporphyrinogen III <=> Protoporphyrinogen IX. Coproporphyrinogen III + Oxygen <=> Protoporphyrinogen IX + 2 CO2 + 2 H2O (R03220, EC 1.3.3.3). Catalysed by coproporphyrinogen III oxidase: Kkor_2611. Alternatively: Coproporphyrinogen III + 2 S-Adenosyl-L-methionine <=> Protoporphyrinogen IX + 2 CO2 + 2 L-Methionine + 2 5'-Deoxyadenosine (R06895, EC 1.3.98.3). Catalysed by oxygen-independent coproporphyrinogen III oxidase: Kkor_0549.
(9) Protoporphyrinogen IX <=> Protoporphyrin. Protoporphyrinogen IX + 3 Acceptor <=> Protoporphyrin + 3 Reduced acceptor (R12605, EC 1.3.99.-). Catalysed by protoporphyrinogen IX oxidase: Kkor_0406.
(10) Protoporphyrin <=> Heme. Protoporphyrin + Fe2+ <=> Heme + 2 H+ (R00310, EC 4.98.1.1). Catalysed by protoporphyrin/coproporphyrin ferrochelatase: Kkor_1040.

[Reaction sequence 6]
(1) L-Aspartate <=> 4-Phospho-L-aspartate. ATP + L-Aspartate <=> ADP + 4-Phospho-L-aspartate (R00480, EC 2.7.2.4). Catalysed by aspartate kinase: Kkor_2143; bifunctional aspartokinase / homoserine dehydrogenase 2: Kkor_1611; bifunctional diaminopimelate decarboxylase / aspartate kinase: Kkor_2143, Kkor_1828.
(2) 4-Phospho-L-aspartate <=> L-Aspartate 4-semialdehyde. L-Aspartate 4-semialdehyde + Orthophosphate + NADP+ <=> 4-Phospho-L-aspartate + NADPH + H+ (R02291, EC 1.2.1.11). Catalysed by aspartate-semialdehyde dehydrogenase: Kkor_1487.
(3) L-Aspartate 4-semialdehyde <=> (2S,4S)-4-Hydroxy-2,3,4,5-tetrahydrodipicolinate. L-Aspartate 4-semialdehyde + Pyruvate <=> (2S,4S)-4-Hydroxy-2,3,4,5-tetrahydrodipicolinate + H2O (R10147, EC 4.3.3.7). Catalysed by 4-hydroxy-tetrahydrodipicolinate synthase: Kkor_1627.
(4) (2S,4S)-4-Hydroxy-2,3,4,5-tetrahydrodipicolinate <=> 2,3,4,5-Tetrahydrodipicolinate. 2,3,4,5-Tetrahydrodipicolinate + NAD+ + H2O <=> (2S,4S)-4-Hydroxy-2,3,4,5-tetrahydrodipicolinate + NADH + H+ (R04198, EC 1.17.1.8). Catalysed by 4-hydroxy-tetrahydrodipicolinate reductase: Kkor_2387. Alternatively: 2,3,4,5-Tetrahydrodipicolinate + NADP+ + H2O <=> (2S,4S)-4-Hydroxy-2,3,4,5-tetrahydrodipicolinate + NADPH + H+ (R04199, EC 1.17.1.8). Catalysed by 4-hydroxy-tetrahydrodipicolinate reductase: Kkor_2387.

Name of this pathway: Metabolic pathways - Kangiella koreensis
KEGG pathway kko01100
Class: Pathway map
